One subsystem of GFM_TBhypometabat3219_SEED_model (celawson87/reverseEcology), a genome-scale metabolic model of an organism or community that the file does not name: 10 reactions and 7 genes.
The model file names no subsystems; reactions are grouped by the subsystem or pathway that their identifiers have in BiGG, VMH, KEGG or MetaCyc, so a group may be only a fragment of its pathway.

1. phosphopantothenate-cysteine ligase, EC 6.3.2.5
   L-Cysteine + 4-phosphopantothenate + CTP → PPi + (R)-4'-Phosphopantothenoyl-L-cysteine + CMP  (cytosol_0)
   Genes: kb|g.234901.CDS.865

2. N-[(R)-4'-Phosphopantothenoyl]-L-cysteine carboxy-lyase, EC 4.1.1.36
   H+ + (R)-4'-Phosphopantothenoyl-L-cysteine → CO2 + Phosphopantetheine  (cytosol_0)
   Genes: kb|g.234901.CDS.865 and kb|g.234901.CDS.865

3. ATP:pantetheine-4'-phosphate adenylyltransferase, EC 2.7.7.3
   ATP + Phosphopantetheine ⇌ Dephospho-CoA + PPi  (cytosol_0)
   Genes: kb|g.234901.CDS.1142

4. ATP:dephospho-CoA 3'-phosphotransferase, EC 2.7.1.24
   Dephospho-CoA + ATP → CoA + ADP  (cytosol_0)
   Genes: kb|g.234901.CDS.822

5. CoA:apo-[acyl-carrier-protein] pantetheinephosphotransferase, EC 2.7.8.7
   apo-ACP + CoA ⇌ ACP + Adenosine 3-5-bisphosphate  (cytosol_0)
   Genes: kb|g.234901.CDS.1211

6. 2,3-Dihydroxy-3-methylbutanoate:NADP+ oxidoreductase (isomerizing), EC 1.1.1.86
   H+ + ALCTT + NADPH ⇌ NADP + 2,3-Dihydroxy-isovalerate  (cytosol_0)
   Genes: kb|g.234901.CDS.508

7. 2,3-Dihydroxy-3-methylbutanoate hydro-lyase, EC 4.2.1.9
   2,3-Dihydroxy-isovalerate → 3-Methyl-2-oxobutanoate + H2O  (cytosol_0)
   Genes: kb|g.234901.CDS.505

8. 5,10-Methylenetetrahydrofolate:3-methyl-2-oxobutanoate, EC 2.1.2.11
   3-Methyl-2-oxobutanoate + H2O + 5-10-Methylenetetrahydrofolate ⇌ 2-Dehydropantoate + Tetrahydrofolate  (cytosol_0)
   Genes: kb|g.234901.CDS.633

9. (R)-Pantoate:NADP+ 2-oxidoreductase, EC 1.1.1.169
   NADP + Pantoate ⇌ H+ + 2-Dehydropantoate + NADPH  (cytosol_0)
   Genes: kb|g.234901.CDS.508

10. (R)-4'-Phosphopantothenate:L-cysteine ligase, EC 6.3.2.5
   ATP + L-Cysteine + 4-phosphopantothenate → AMP + PPi + (R)-4'-Phosphopantothenoyl-L-cysteine  (cytosol_0)
   Genes: kb|g.234901.CDS.865

Subsystem: Pantothenate and CoA biosynthesis